One subsystem of 43771.9 (emmamglass/PATHGENN), a genome-scale metabolic model of Corynebacterium urealyticum: 17 reactions and 19 genes.
The model file names no subsystems; reactions are grouped by the subsystem or pathway that their identifiers have in BiGG, VMH, KEGG or MetaCyc, so a group may be only a fragment of its pathway.
Gene identifiers with a prefix, such as cur:cu1165, appear to be sequence matches in KEGG and can belong to other species.

1. 1-(2-Carboxyphenylamino)-1-deoxy-D-ribulose-5-phosphate, EC 4.1.1.48
   1-(2-carboxyphenylamino)-1-deoxyribulose 5-phosphate + H+ => Indoleglycerol phosphate + H2O + CO2  (cytosol)
   Genes: cur:cu1165

2. (1S,2R)-1-C-(Indol-3-Yl)Glycerol 3-Phosphate D-Glyceraldehyde-3-Phosphate-Lyase, EC 4.1.2.8, 4.2.1.20
   Indoleglycerol phosphate <=> indol + Glyceraldehyde3-phosphate  (cytosol)
   Genes: cur:cu1163 or cur:cu1164

3. L-Serine hydro-lyase (adding indoleglycerol-phosphate), EC 4.2.1.122, 4.2.1.20
   L-Serine + indol => L-Tryptophan + H2O  (cytosol)
   Genes: cur:cu1163 or cur:cu1164

4. L-Arogenate hydro-lyase (decarboxylating), EC 4.2.1.51, 4.2.1.91
   Pretyrosine + H+ => L-Phenylalanine + H2O + CO2  (cytosol)
   Genes: mmes:MMSR116_04655 or cur:cu0134 or rtg:NCTC13098_01601 or cun:Cul210932_2191

5. ATP:shikimate 3-phosphotransferase, EC 2.7.1.71
   Shikimate + ATP <=> ADP + H+ + 3-phosphoshikimate  (cytosol)
   Genes: cur:cu0959

6. 3-Phosphoshikimate 1-Carboxyvinyltransferase, EC 2.5.1.19
   3-phosphoshikimate + Phosphoenolpyruvate => 5-O--1-Carboxyvinyl-3-phosphoshikimate + Phosphate  (cytosol)
   Genes: cur:cu0490

7. Chorismate Synthase, EC 4.2.3.5
   5-O--1-Carboxyvinyl-3-phosphoshikimate => Phosphate + Chorismate  (cytosol)
   Genes: cur:cu0958

8. ANS, EC 4.1.3.27
   Chorismate + L-Glutamine => Pyruvate + L-Glutamate + H+ + Anthranilate  (cytosol)
   Genes: cur:cu1167

9. ANPRT, EC 2.4.2.18
   Anthranilate + PRPP => PPi + N-5-phosphoribosyl-anthranilate + H+  (cytosol)
   Genes: daa:AKL17_1428 or cur:cu1237

10. Chorismate Pyruvate-Lyase (Amino-Accepting; Anthranilate-Forming), EC 4.1.3.27
   NH3 + Chorismate => H2O + Pyruvate + H+ + Anthranilate  (cytosol)
   Genes: cur:cu1167

11. Chorismate Mutase, EC 5.4.99.5
   Chorismate => Prephenate  (cytosol)
   Genes: cur:cu0528

12. Prephenate Dehydrogenase, EC 1.3.1.12
   Prephenate + NAD => p-hydroxyphenylpyruvate + NADH + CO2  (cytosol)
   Genes: cur:cu1935

13. Prephenate Dehydratase, EC 4.2.1.51, 4.2.1.91
   H+ + Prephenate => Phenylpyruvate + H2O + CO2  (cytosol)
   Genes: mmes:MMSR116_04655 or cur:cu0134 or rtg:NCTC13098_01601 or cun:Cul210932_2191

14. Shikimate 5-Dehydrogenase, EC 1.1.1.25, 1.1.1.282
   NADP + Shikimate <=> NADPH + H+ + 3-Dehydroshikimate  (cytosol)
   Genes: cur:cu0955

15. 3-DEHYDROQUINATE-DEHYDRATASE-RXN, EC 4.2.1.10
   5-Dehydroquinate <=> 3-Dehydroshikimate + H2O  (cytosol)
   Genes: cur:cu0961

16. Dahpsyn-Rxn.N, EC 2.5.1.54, 4.1.2.15
   H2O + Phosphoenolpyruvate + D-Erythrose4-phosphate => DAHP + Phosphate  (cytosol)
   Genes: cur:cu1224

17. 3-Dehydroquinate-Synthase-Rxn.D, EC 4.2.3.4
   DAHP => Phosphate + 5-Dehydroquinate  (cytosol)
   Genes: cur:cu0960

Subsystem: Phenylalanine, tyrosine and tryptophan biosynthesis